Organism: Yersinia bercovieri ATCC 43970
Category: Metabolite Pathway / Metabolic
Propagated by homology from SMP0002110

Summary
Sedoheptulose bisphospate bypass pathway demonstrates a series of reaction that form D-Erythrose 4-phosphate for pentose phosphate pathway and glycerone phosphate for glycolysis and pyruvate dehydrogenase pathway. D-Sedoheptulose 7-phosphate is obtained from pentose phosphate pathway, which later converted to sedoheptulose 1,7-bisphosphate via 6-phosphofructokinase-1. Fructose-bisphosphate aldolase class 2 catalyzes sedoheptulose 1,7-bisphosphate to form D-Erythrose 4-phosphate and pyruvate dehydrogenase.

Pathway: Sedoheptulose Bisphosphate Bypass (SMP0646054)